Path2Models BMID000000140844: genome-scale metabolic model of Owenweeksia hongkongensis (strain DSM 17368 / JCM 12287 / NRRL B-23963)
Generated automatically from KEGG and MetaCyc with the SuBliMinaL Toolbox for the Path2Models project (PMID 24180668). The file also holds 1577 placeholder transport steps without genes, one for each metabolite, which are not listed.

The model has 1498 reactions, 3090 metabolites and 1144 genes. Metabolites by compartment: intracellular 1529, extracellular 1528, biomass 33.
The model assigns no subsystems; reactions are grouped by the KEGG pathway of their KEGG reaction, so a group may be only a fragment of its pathway. Arrows are two-way because the pipeline did not curate directions.

Subsystems (reactions, genes):
- Reactions with no subsystem: 567, 399
- Purine metabolism: 80, 99
- Pyrimidine metabolism: 57, 68
- Arginine and proline metabolism: 48, 60
- Fatty acid biosynthesis: 45, 26
- Pyruvate metabolism: 36, 55
- Alanine, aspartate and glutamate metabolism: 30, 61
- Cysteine and methionine metabolism: 30, 36
- Glycolysis / Gluconeogenesis: 29, 55
- One carbon pool by folate: 28, 26
- Citrate cycle (TCA cycle): 26, 38
- Glycine, serine and threonine metabolism: 26, 38
- Carbon fixation pathways in prokaryotes: 26, 54
- Porphyrin and chlorophyll metabolism: 26, 34
- Amino sugar and nucleotide sugar metabolism: 25, 31
- Phenylalanine, tyrosine and tryptophan biosynthesis: 25, 38
- Folate biosynthesis: 25, 24
- Aminoacyl-tRNA biosynthesis: 24, 44
- Valine, leucine and isoleucine degradation: 22, 31
- Pentose phosphate pathway: 21, 29
- Ubiquinone and other terpenoid-quinone biosynthesis: 20, 18
- Methane metabolism: 19, 33
- Carbon fixation in photosynthetic organisms: 19, 36
- Histidine metabolism: 19, 35
- Fatty acid degradation: 18, 23
- Tryptophan metabolism: 18, 32
- Butanoate metabolism: 18, 27
- Valine, leucine and isoleucine biosynthesis: 18, 19
- Nicotinate and nicotinamide metabolism: 18, 19
- Carotenoid biosynthesis: 18, 5
- Glyoxylate and dicarboxylate metabolism: 17, 28
- Lysine biosynthesis: 17, 24
- Phenylalanine metabolism: 16, 32
- Vitamin B6 metabolism: 16, 11
- Terpenoid backbone biosynthesis: 15, 20
- Glycerophospholipid metabolism: 15, 26
- Pantothenate and CoA biosynthesis: 15, 18
- Lipopolysaccharide biosynthesis: 15, 23
- Biotin metabolism: 15, 18
- Propanoate metabolism: 14, 20
- Peptidoglycan biosynthesis: 14, 22
- Tyrosine metabolism: 13, 20
- Glutathione metabolism: 13, 13
- Fructose and mannose metabolism: 11, 15
- Benzoate degradation: 11, 12
- Sulfur metabolism: 11, 11
- Biosynthesis of unsaturated fatty acids: 10, 19
- Riboflavin metabolism: 10, 11
- Fatty acid elongation: 9, 7
- Selenocompound metabolism: 9, 15
- Lysine degradation: 8, 14
- Nitrogen metabolism: 8, 21
- C5-Branched dibasic acid metabolism: 8, 7
- Galactose metabolism: 7, 3
- D-Glutamine and D-glutamate metabolism: 7, 25
- Thiamine metabolism: 7, 8
- alpha-Linolenic acid metabolism: 7, 10
- Inositol phosphate metabolism: 6, 6
- Streptomycin biosynthesis: 6, 13
- Lipoic acid metabolism: 6, 6
- Steroid degradation: 6, 1
- Chlorocyclohexane and chlorobenzene degradation: 5, 3
- Glycerolipid metabolism: 5, 20
- Aminobenzoate degradation: 5, 7
- Xylene degradation: 5, 2
- Starch and sucrose metabolism: 4, 7
- Chloroalkane and chloroalkene degradation: 4, 3
- Polyketide sugar unit biosynthesis: 4, 11
- Synthesis and degradation of ketone bodies: 3, 4
- Cyanoamino acid metabolism: 3, 13
- Taurine and hypotaurine metabolism: 3, 11
- Glucosinolate biosynthesis: 3, 4
- Tropane, piperidine and pyridine alkaloid biosynthesis: 3, 9
- beta-Alanine metabolism: 3, 5
- Phosphonate and phosphinate metabolism: 3, 3
- Phenylpropanoid biosynthesis: 3, 2
- Dioxin degradation: 3, 1
- Sesquiterpenoid and triterpenoid biosynthesis: 3, 1
- Pentose and glucuronate interconversions: 2, 3
- Styrene degradation: 2, 4
- Isoquinoline alkaloid biosynthesis: 2, 4
- D-Alanine metabolism: 2, 6
- Arachidonic acid metabolism: 2, 2
- Steroid biosynthesis: 2, 1
- Ascorbate and aldarate metabolism: 1, 1
- Biosynthesis of siderophore group nonribosomal peptides: 1, 2
- Novobiocin biosynthesis: 1, 4
- Caprolactam degradation: 1, 5
- Benzoxazinoid biosynthesis: 1, 3
- Biosynthesis of vancomycin group antibiotics: 1, 3
- Tetracycline biosynthesis: 1, 4
- Aflatoxin biosynthesis: 1, 4
- Linoleic acid metabolism: 1, 6
- Zeatin biosynthesis: 1, 1
- N-Glycan biosynthesis: 1, 1
- Biosynthesis of ansamycins: 1, 2
- Geraniol degradation: 1, 1
- Polycyclic aromatic hydrocarbon degradation: 1, 1
- Primary bile acid biosynthesis: 1, 3
- Sphingolipid metabolism: 1, 4
- Drug metabolism - other enzymes: 1, 1
- Toluene degradation: 1, 3
- Insect hormone biosynthesis: 1, 0
- D-Arginine and D-ornithine metabolism: 1, 0

Biomass reaction BIOMASS_REACTION: glycine + L-tyrosine zwitterion + L-aspartate(1-) + L-lysinium(1+) + L-threonine zwitterion + L-isoleucine zwitterion + L-leucine zwitterion + L-valine zwitterion + L-argininium(1+) + L-asparagine zwitterion + glutamate(1-) + L-glutamine zwitterion + L-proline + L-histidine zwitterion + L-alanine zwitterion + L-serine + L-cysteine zwitterion + L-methionine zwitterion + L-phenylalanine + L-tryptophan zwitterion + AMP + GMP(3-) + CMP + UMP(2-) + dAMP + dGMP(2-) + dCMP(2-) + dTMP + glycogen + ATP => ADP + phosphate + biomass